GCA_023347275.1 (dienerlab/2026_strain_course): glycine betaine degradation I
Organism: an organism or community that the file does not name
6 reactions and 2 genes.

1. 2-iminopropanoate deaminase (rxn44493_c0), EC 3.5.99.10
   H2O + 2-iminiopropanoate -> Pyruvate + NH3  (cytosol)

2. L-serine ammonia-lyase (rxn00165_c0), EC 4.3.1.19
   L-Serine -> Pyruvate + NH3  (cytosol)
   Genes: CP094468_1_39

3. L-Serine hydro-lyase (deaminating) (rxn00426_c0), EC 4.3.1.17
   L-Serine <-> H2O + Dehydroalanine  (cytosol)
   Genes: CP094468_1_39

4. 2-Aminoacrylate aminohydrolase (rxn14245_c0), EC 4.3.1.17
   H2O + Dehydroalanine -> Pyruvate + NH3  (cytosol)
   Genes: CP094468_1_39

5. 5,10-Methylenetetrahydrofolate:glycine hydroxymethyltransferase (rxn00692_c0), EC 2.1.2.1
   H2O + Glycine + 5-10-Methylenetetrahydrofolate <-> L-Serine + Tetrahydrofolate  (cytosol)
   Genes: CP094468_1_1830

6. 5,10-methylenetetrahydromethanopterin:glycine hydroxymethyltransferase (rxn15964_c0), EC 2.1.2.1
   L-Serine + H4MPT -> H2O + Glycine + 5,10-Methylenetetrahydromethanopterin  (cytosol)
   Genes: CP094468_1_1830 Closed in the default model.

Genes: CP094468_1_39, CP094468_1_1830